GCA_001077535.2 (dienerlab/2026_strain_course): 4-oxopentanoate degradation
Organism: an organism or community that the file does not name
30 reactions and 4 genes.

- CoA + 3-Oxoadipyl-CoA → Acetyl-CoA + Succinyl-CoA in the cytosol. Succinyl-CoA:acetyl-CoA C-acyltransferase (EC 2.3.1.16, 2.3.1.9), encoded by CP011968_1_1028 or CP011968_1_2636.
- 2 Acetyl-CoA ⇌ CoA + Acetoacetyl-CoA in the cytosol. Acetyl-CoA:acetyl-CoA C-acetyltransferase (EC 2.3.1.16, 2.3.1.9), encoded by CP011968_1_1028 or CP011968_1_2636.
- H+ + NADPH + Acetoacetyl-CoA → NADP + (R)-3-Hydroxybutanoyl-CoA in the cytosol. (R)-3-Hydroxybutanoyl-CoA:NADP+ oxidoreductase (EC 1.1.1.36), encoded by CP011968_1_2535.
- 2 H+ + NADPH + Acetoacetyl-CoA → NADP + 3-Hydroxybutanoyl-CoA in the cytosol. (S)-3-Hydroxybutanoyl-CoA:NADP+ oxidoreductase (EC 1.1.1.157), encoded by CP011968_1_1027 or CP011968_1_2535.
- NAD + M_3_Hydroxybutyryl_CoA ⇌ 2 H+ + NADH + Acetoacetyl-CoA in the cytosol. 3_Hydroxybutyryl_CoA_reductase (EC 1.1.1.36), encoded by CP011968_1_2535.
- Acetyl-CoA + Propionyl-CoA ⇌ CoA + 2-Methylacetoacetyl-CoA in the cytosol. acetyl-CoA:propanoyl-CoA 2-C-acetyltransferase (EC 2.3.1.16, 2.3.1.9), encoded by CP011968_1_1028 or CP011968_1_2636.
- Acetyl-CoA + Butyryl-CoA ⇌ CoA + 3-Oxohexanoyl-CoA in the cytosol. butanoyl-CoA:acetyl-CoA C-butanoyltransferase (EC 2.3.1.16, 2.3.1.9), encoded by CP011968_1_1028 or CP011968_1_2636.
- H+ + NADPH + 3-Oxohexanoyl-CoA ⇌ NADP + (R)-Hydroxyhexanoyl-CoA in the cytosol. (3R)-3-Hydroxyacyl-CoA:NADP+ oxidoreductase (EC 1.1.1.36), encoded by CP011968_1_2535.
- Acetyl-CoA + Octanoyl-CoA ⇌ CoA + 3-Oxodecanoyl-CoA in the cytosol. Octanoyl-CoA:acetyl-CoA C-acyltransferase (EC 2.3.1.16, 2.3.1.9), encoded by CP011968_1_1028 or CP011968_1_2636.
- H+ + NADPH + 3-Oxodecanoyl-CoA ⇌ NADP + (R)-Hydroxydecanoyl-CoA in the cytosol. (3R)-3-Hydroxyacyl-CoA:NADP+ oxidoreductase (EC 1.1.1.36), encoded by CP011968_1_2535.
- Acetyl-CoA + Myristoyl-CoA ⇌ CoA + 3-Oxopalmitoyl-CoA in the cytosol. myristoyl-CoA:acetylCoA C-myristoyltransferase (EC 2.3.1.16, 2.3.1.9), encoded by CP011968_1_1028 or CP011968_1_2636.
- Acetyl-CoA + Decanoyl-CoA ⇌ CoA + 3-Oxododecanoyl-CoA in the cytosol. Decanoyl-CoA:acetyl-CoA C-acyltransferase (EC 2.3.1.16, 2.3.1.9), encoded by CP011968_1_1028 or CP011968_1_2636.
- H+ + NADPH + 3-Oxododecanoyl-CoA ⇌ NADP + (R)-3-Hydroxydodecanoyl-CoA in the cytosol. (R)-Hydroxyacyl-CoA:NADP oxidoreductase (EC 1.1.1.36), encoded by CP011968_1_2535.
- Acetyl-CoA + Hexanoyl-CoA ⇌ CoA + 3-Oxooctanoyl-CoA in the cytosol. Hexanoyl-CoA:acetyl-CoA C-acyltransferase (EC 2.3.1.16, 2.3.1.9), encoded by CP011968_1_1028 or CP011968_1_2636.
- H+ + NADPH + 3-Oxooctanoyl-CoA ⇌ NADP + (R)-Hydroxyoctanoyl-CoA in the cytosol. (3R)-3-Hydroxyacyl-CoA:NADP+ oxidoreductase (EC 1.1.1.36), encoded by CP011968_1_2535.
- CoA + Benzoyl acetyl-CoA ⇌ H+ + Acetyl-CoA + Benzoyl-CoA in the cytosol. rxn03796 (EC 2.3.1.16, 2.3.1.9), encoded by CP011968_1_1028 or CP011968_1_2636.
- Acetyl-CoA + Acyl-CoA ⇌ CoA + 3-Oxoacyl-CoA in the cytosol. Acyl-CoA:acetyl-CoA C-acyltransferase (EC 2.3.1.16, 2.3.1.9), encoded by CP011968_1_1028 or CP011968_1_2636.
- NADP + (R)-3-Hydroxyacyl-CoA ⇌ H+ + NADPH + 3-Oxoacyl-CoA in the cytosol. (3R)-3-Hydroxyacyl-CoA:NADP+ oxidoreductase (EC 1.1.1.36), no gene assigned.
- Acetyl-CoA + Lauroyl-CoA ⇌ CoA + 3-Oxotetradecanoyl-CoA in the cytosol. Lauroyl-CoA:acetyl-CoA C-acyltransferase (EC 2.3.1.16, 2.3.1.9), encoded by CP011968_1_1028 or CP011968_1_2636.
- H+ + NADPH + 3-Oxotetradecanoyl-CoA ⇌ NADP + (R)-3-hydroxytetradecanoyl-coa in the cytosol. (3R)-3-Hydroxyacyl-CoA:NADP+ oxidoreductase (EC 1.1.1.36), encoded by CP011968_1_2535.
- Acetyl-CoA + OPC6-CoA ⇌ CoA + 3-Oxo-OPC8-CoA in the cytosol. rxn07681 (EC 2.3.1.16, 2.3.1.9), encoded by CP011968_1_1028 or CP011968_1_2636.
- Acetyl-CoA + OPC4-CoA ⇌ CoA + 3-Oxo-OPC6-CoA in the cytosol. rxn07685 (EC 2.3.1.16, 2.3.1.9), encoded by CP011968_1_1028 or CP011968_1_2636.
- Acetyl-CoA + (+)-7-Isojasmonic acid CoA ⇌ CoA + 3-Oxo-OPC4-CoA in the cytosol. rxn07689 (EC 2.3.1.16, 2.3.1.9), encoded by CP011968_1_1028 or CP011968_1_2636.
- Acetyl-CoA + (4Z,7Z,10Z,13Z,16Z,19Z)-Docosahexaenoyl-CoA ⇌ CoA + (6Z,9Z,12Z,15Z,18Z,21Z)-3-Oxotetracosahexa-6,9,12,15,18,21-enoyl-CoA in the cytosol. rxn07727 (EC 2.3.1.16, 2.3.1.9), encoded by CP011968_1_1028 or CP011968_1_2636.
- Acetyl-CoA + (4Z,7Z,10Z,13Z,16Z)-Docosapentaenoyl-CoA ⇌ CoA + (6Z,9Z,12Z,15Z,18Z)-3-Oxotetracosapenta-6,9,12,15,18-enoyl-CoA in the cytosol. rxn07743 (EC 2.3.1.16, 2.3.1.9), encoded by CP011968_1_1028 or CP011968_1_2636.
- CoA + 7-Methyl-3-oxo-6-octenoyl-CoA ⇌ Acetyl-CoA + 5-Methylhex-4-enoyl-CoA in the cytosol. 7-methyl-3-oxo-6-octenoyl-CoA:acetyl-CoA C-acyltransferase (EC 2.3.1.16, 2.3.1.9), encoded by CP011968_1_1028 or CP011968_1_2636.
- CoA + 5-Methyl-3-oxo-4-hexenoyl-CoA ⇌ H+ + Acetyl-CoA + Dimethylacryloyl-CoA in the cytosol. 3-methylcrotonyl-CoA:acetyl-CoA C-acyltransferase (EC 2.3.1.16, 2.3.1.9), encoded by CP011968_1_1028 or CP011968_1_2636.
- ATP + CoA + Butyrate → PPi + H+ + AMP + Butyryl-CoA in the cytosol. Butanoate:CoA ligase (AMP-forming) (EC 6.2.1.2, 6.2.1.3), no gene assigned.
- CoA + 3alpha,7alpha-Dihydroxy-5beta-24-oxocholestanoyl-CoA → Propionyl-CoA + Chenodeoxyglycocholoyl-CoA in the cytosol. acetyl-CoA C-acyltransferase, putative / 3-ketoacyl-CoA thiolase, putative (EC 2.3.1.16, 2.3.1.9), encoded by CP011968_1_1028 or CP011968_1_2636.
- CoA + 3-Oxostearoyl-CoA → H+ + Acetyl-CoA + Palmitoyl-CoA in the cytosol. 3-ketoacyl-CoA thiolase (EC 2.3.1.16, 2.3.1.9), encoded by CP011968_1_1028 or CP011968_1_2636.

Genes: CP011968_1_1028, CP011968_1_2636, CP011968_1_2535, CP011968_1_1027